Cofactor and Prosthetic Group Biosynthesis in Intestinimonas butyriciproducens
Subsystem of KBase model GCF_001454945.1, a genome-scale metabolic model of Intestinimonas butyriciproducens. It holds 6 reactions and 7 genes.
The model file names no subsystems; reactions are grouped by the subsystem or pathway that their identifiers have in BiGG, VMH, KEGG or MetaCyc, so a group may be only a fragment of its pathway.

reaction | equation | compartment | EC | gene rule | PMID
2C-methyl-D-erythritol 2,4 cyclodiphosphate dehydratase | NADH + H+ + 2-C-methyl-D-erythritol2-4-cyclodiphosphate => H2O + NAD + 1-Hydroxy-2-methyl-2-butenyl 4-diphosphate | cytosol | - | IB211_RS07245 | -
thiazole phosphate synthesis | ATP + L-Tyrosine + L-Cysteine + 1-deoxy-D-xylulose5-phosphate => H2O + CO2 + PPi + AMP + L-Alanine + 2 H+ + 4-Methyl-5--2-phosphoethyl-thiazole + 4-Hydroxy-benzylalcohol | cytosol | - | IB211_RS07560 and IB211_RS03825 and IB211_RS12965 and IB211_RS14900 and IB211_RS13750 | -
Cobalt-precorrin-2 C(20)-methyltransferase | S-Adenosyl-L-methionine + 2 H+ + Cobalt-precorrin 2 <=> S-Adenosyl-homocysteine + Cobalt-precorrin 3 | cytosol | 2.1.1.151 | IB211_RS07130 | -
S-adenosylmethione:2-demethylmenaquinone methyltransferase | S-Adenosyl-L-methionine + 2-Demethylmenaquinone 8 => S-Adenosyl-homocysteine + H+ + Menaquinone 8 | cytosol | - | - | -
protoporphyrinogen oxidase (anaerobic) | 3 Fumarate + ProtoporphyrinogenIX => 3 Succinate + Protoporphyrin | cytosol | 1.3.3.4 | - | -
4-amino-2-methyl-5-phosphomethylpyrimidine synthetase | H2O + NAD + AIR => NADH + 2 Formate + 4 H+ + 4-Amino-5-phosphomethyl-2-methylpyrimidine | cytosol | - | - | -

Genes: IB211_RS07245, IB211_RS07560, IB211_RS03825, IB211_RS12965, IB211_RS14900, IB211_RS13750, IB211_RS07130